De Novo Triacylglycerol Biosynthesis TG(16:0/22:1(13Z)/14:1(9Z)) (SMP0017905, PW018780)

Organism: Homo sapiens
Category: Metabolic

Summary
A triglyceride (TG, triacylglycerol, TAG, or triacylglyceride) is an ester derived from glycerol and three fatty acids. Triglycerides are the main constituents of body fat in humans and other animals, as well as vegetable fat. They are also present in the blood to enable the bidirectional transference of adipose fat and blood glucose from the liver, and are a major component of human skin oils. (Wikipedia) De novo biosynthesis of triglycerides is also known as the phosphatidic acid pathway, and it is mainly associated with the liver and adipose tissue. All membrane-localized enzymes are coloured dark green in the image. First, dihydroxyacetone phosphate (or glycerone phosphate) from glycolysis is used by the cytosolic enzyme glycerol-3-phosphate dehydrogenase [NAD(+)] to synthesize sn-glycerol 3-phosphate. Second, the mitochondrial outer membrane enzyme glycerol-3-phosphate acyltransferase esterifies an acyl-group to the sn-1 position of sn-glycerol 3-phosphate to form 1-acyl-sn-glycerol 3-phosphate (lysophosphatidic acid or LPA). The next three steps are localized to the endoplasmic reticulum membrane. The enzyme 1-acyl-sn-glycerol-3-phosphate acyltransferase converts LPA into phosphatidic acid (1,2-diacyl-sn-glycerol 3-phosphate) by esterifying an acyl-group to the sn-2 position of the glycerol backbone. Next, magnesium-dependent phosphatidate phosphatase catalyzes the conversion of phosphatidic acid into diacylglycerol. Last, the enzyme diacylglycerol O-acyltransferase synthesizes triacylglycerol from diacylglycerol and a fatty acyl-CoA.

Reactions
1. NADH + Dihydroxyacetone phosphate + Hydrogen Ion => NAD + Glycerol 3-phosphate; catalyst: Glycerol-3-phosphate dehydrogenase [NAD(+)], cytoplasmic (GPD1)
2. Palmityl-CoA + Glycerol 3-phosphate => Coenzyme A + LPA(16:0/0:0); catalyst: Glycerol-3-phosphate acyltransferase 1, mitochondrial (GPAM)
3. LPA(16:0/0:0) + Erucoyl-CoA => Coenzyme A + PA(16:0/22:1(13Z)); catalyst: 1-acyl-sn-glycerol-3-phosphate acyltransferase alpha (AGPAT1)
4. Water + PA(16:0/22:1(13Z)) => DG(16:0/22:1(13Z)/0:0) + Phosphate; catalyst: Phosphatidate phosphatase LPIN1 (LPIN1)
5. DG(16:0/22:1(13Z)/0:0) + Myristoleoyl-CoA => Coenzyme A + TG(16:0/22:1(13Z)/14:1(9Z)); catalyst: Diacylglycerol O-acyltransferase 1 (DGAT1)

Linked pathways
Glycolysis via Dihydroxyacetone phosphate

Proteins
Glycerol-3-phosphate acyltransferase 1, mitochondrial (GPAM, Q9HCL2); Glycerol-3-phosphate dehydrogenase [NAD(+)], cytoplasmic (GPD1, P21695); 1-acyl-sn-glycerol-3-phosphate acyltransferase alpha (AGPAT1, Q99943); Diacylglycerol O-acyltransferase 1 (DGAT1, O75907); Phosphatidate phosphatase LPIN1 (LPIN1, Q14693)

Metabolites
Coenzyme A; DG(16:0/22:1(13Z)/0:0); Dihydroxyacetone phosphate; Erucoyl-CoA; Glycerol 3-phosphate; Hydrogen Ion; LPA(16:0/0:0); Myristoleoyl-CoA; NAD; NADH; PA(16:0/22:1(13Z)); Palmityl-CoA; Phosphate; TG(16:0/22:1(13Z)/14:1(9Z)); Water

References
PMID 18238778, PMID 21873652, PMID 16214399, PMID 8944226, PMID 24549054, PMID 7772607, PMID 14702039, PMID 17974005